NAD Phosphorylation and Dephosphorylation (SMP0359886)

Organism: Haemophilus haemolyticus M19501
Category: Metabolite Pathway / Metabolic
Propagated by homology from SMP0002093

Summary:
NAD kinase is required for converting NAD to NADP in various organisms such as groups of archaea, eubacteria and eukaryotes. For example, NAD kinase has shown its important role for the growth in Salmonella enterica and the importance in E.coli. NADP can be converted back to NAD via facilitation of alkaline phosphatase with water (hydroxylation).